Biosynthesis of unsaturated fatty acids in Chloracidobacterium thermophilum (strain B)
Subsystem of Path2Models BMID000000141845, a genome-scale metabolic model of Chloracidobacterium thermophilum (strain B). It holds 12 reactions and 11 genes.
The model assigns no subsystems; reactions are grouped by the KEGG pathway of their KEGG reaction, so a group may be only a fragment of its pathway. Arrows are two-way because the pipeline did not curate directions.

1. R07765, EC 1.3.1.93
   H(+) + NADH(2-) + (2E)-Octadecenoyl-[acp] <=> Octadecanoyl-[acyl-carrier protein] + NAD(+)  (intracellular)
   Genes: Cabther_A0782

2. R07764, EC 4.2.1.134
   H2O + (2E)-Octadecenoyl-[acp] <=> 3-Hydroxyoctadecanoyl-[acp]  (intracellular)
   Genes: Cabther_A1127

3. R07763, EC 1.1.1.100
   H(+) + 3-Oxostearoyl-[acp] + NADPH <=> 3-Hydroxyoctadecanoyl-[acp] + NADP(+)  (intracellular)
   Genes: Cabther_A1228

4. R07759, EC 1.1.1.-, 1.1.1.211, 1.1.1.330
   H(+) + 3-oxooctadecanoyl-CoA(4-) + NADPH <=> 3-hydroxyoctadecanoyl-CoA(4-) + NADP(+)  (intracellular)
   Genes: Cabther_A1228

5. R07760, EC 4.2.1.-, 4.2.1.134, 4.2.1.17, 4.2.1.74
   H2O + trans-2-octadecenoyl-CoA(4-) <=> 3-hydroxyoctadecanoyl-CoA(4-)  (intracellular)

6. R07762, EC 2.3.1.179, 2.3.1.199, 2.3.1.41
   CO(2) + 3-Oxostearoyl-[acp] + holo-[acyl-carrier protein] <=> carboxyacetyl-[acyl-carrier protein] + palmitoyl-[acyl-carrier protein]  (intracellular)
   Genes: Cabther_A1565 or Cabther_A1830

7. R07951, EC 4.2.1.-
   H2O + (2E,6Z,9Z,12Z,15Z,18Z)-Tetracosahexa-2,6,9,12,15,18-enoyl-CoA <=> (6Z,9Z,12Z,15Z,18Z)-3-Hydroxytetracosapenta-6,9,12,15,18-enoyl-CoA  (intracellular)
   Genes: Cabther_B0570

8. Palmitoyl-CoA hydrolase, EC 3.1.2.2, 3.1.2.22
   H2O + palmitoyl-CoA <=> H(+) + palmitate + CoA  (intracellular)
   Genes: Cabther_B0425 or Cabther_A1603 or Cabther_A1473 or Cabther_B0788

9. Stearoyl-CoA hydrolase, EC 3.1.2.2, 3.1.2.20
   H2O + stearoyl-CoA(4-) <=> H(+) + CoA + stearate  (intracellular)
   Genes: Cabther_A1603

10. R07935, EC 4.2.1.-, 4.2.1.74
   H2O + (2E,6Z,9Z,12Z,15Z,18Z,21Z)-Tetracosahepta-2,6,9,12,15,18,21-enoyl- CoA <=> (6Z,9Z,12Z,15Z,18Z,21Z)-3-Hydroxytetracosahexa-6,9,12,15,18,21- enoyl-CoA  (intracellular)
   Genes: Cabther_B0570

11. steroyl-CoA,hydrogen-donor:oxygen oxidoreductase, EC 1.14.19.1
   2 H(+) + 2 ferrocytochrome b5 + stearoyl-CoA(4-) + dioxygen <=> 2 ferricytochrome b5 + 2 H2O + oleoyl-CoA(4-)  (intracellular)
   Genes: MetaCyc_GHDQ_2308_MONOMER

12. Oleoyl-CoA hydrolase, EC 3.1.2.-, 3.1.2.2, 3.1.2.20
   H2O + oleoyl-CoA(4-) <=> H(+) + CoA + oleate  (intracellular)
   Genes: Cabther_A1603

Genes: Cabther_A0782, Cabther_A1127, Cabther_A1565, Cabther_A1830, Cabther_A1228, Cabther_B0570, Cabther_B0425, Cabther_A1603, Cabther_A1473, Cabther_B0788, MetaCyc_GHDQ_2308_MONOMER